Lysine Biosynthesis DAP Pathway in Gluconobacter oxydans 621H
Subsystem of Gluconobacter_oxydans_621H_SEED_model (yw595/SEED), a genome-scale metabolic model of Gluconobacter oxydans 621H. It holds 6 reactions and 6 genes.

reaction | equation | compartment | EC | gene rule | PMID
N-Succinyl-LL-2,6-diaminoheptanedioate amidohydrolase | H2O + N-Succinyl-L-2,6-diaminopimelate <-> Succinate + LL-2,6-Diaminopimelate | cytosol | 3.5.1.18 | peg.1772 | -
LL-2,6-Diaminoheptanedioate 2-epimerase | LL-2,6-Diaminopimelate <-> meso-2,6-Diaminopimelate | cytosol | 5.1.1.7 | peg.1403 | -
meso-2,6-Diaminoheptanedioate carboxy-lyase | H+ + meso-2,6-Diaminopimelate -> CO2 + L-Lysine | cytosol | 4.1.1.20 | peg.1883 | -
Succinyl-CoA:2,3,4,5-tetrahydropyridine-2,6-dicarboxylate | H2O + Succinyl-CoA + tetrahydrodipicolinate <-> CoA + N-Succinyl-L-2-amino-6-oxopimelate | cytosol | 2.3.1.117 | peg.1771 | -
2,3,4,5-Tetrahydrodipicolinate:NADP+ oxidoreductase | NADP + tetrahydrodipicolinate <-> NADPH + H+ + Dihydrodipicolinate | cytosol | 1.3.1.26 | peg.839 | -
L-Aspartate-4-semialdehyde hydro-lyase (adding pyruvate and | Pyruvate + L-Aspartate4-semialdehyde -> 2 H2O + H+ + Dihydrodipicolinate | cytosol | 4.2.1.52 | peg.59 | -

Genes: peg.1772, peg.1771, peg.839, peg.1883, peg.1403, peg.59